A KEGG organism pathway
Organism: Borreliella burgdorferi JD1 (Prokaryotes > Bacteria > Spirochaetota > Borreliella)
Projected from a reference pathway through KEGG orthologs, so not all of it need apply to this organism.
Only part of this genome's gene assignments is listed here.

Reactions:
  Phosphatidate => CDP-diacylglycerol. CTP + Phosphatidate <=> Diphosphate + CDP-diacylglycerol (R01799, EC 2.7.7.41). Catalysed by phosphatidate cytidylyltransferase: cdsA (BbuJD1_0119).
  CDP-diacylglycerol => Phosphatidylglycerophosphate. CDP-diacylglycerol + sn-Glycerol 3-phosphate <=> CMP + Phosphatidylglycerophosphate (R01801, EC 2.7.8.5). Catalysed by CDP-diacylglycerol---glycerol-3-phosphate 3-phosphatidyltransferase: pgsA (BbuJD1_0721).

The pathway described above: Glycerophospholipid metabolism - Borreliella burgdorferi JD1
KEGG pathway bbj00564
Class: Metabolism > Lipid metabolism
